Sulfur metabolism in Atopobium minutum 10063974
Subsystem of 997872.3 (emmamglass/ProbioticsAndWomensHealth), a genome-scale metabolic model of Atopobium minutum 10063974. It holds 3 reactions and 2 genes.
The model file names no subsystems; reactions are grouped by the subsystem or pathway that their identifiers have in BiGG, VMH, KEGG or MetaCyc, so a group may be only a fragment of its pathway.
The model names genes by KEGG entries, such as pcat:Pcatena_07180. These are probably homologs, not this organism's own genes.

- 3-phosphoadenylylsulfate + H2O → APS + Phosphate in the cytosol. 3'-Phospho-5'-Adenylyl Sulfate 3'-Phosphohydrolase (EC 3.1.3.7), encoded by pcat:Pcatena_07180.
- Alkanesulfonate + O2 + FMNH2 ⇌ H2O + FMN + Sulfite + RCHO in the cytosol. alkanesulfonate, reduced-FMN:oxygen oxidoreductase (EC 1.14.14.5), encoded by pam:PANA_1376.
- H2O + Homocysteine → NH3 + H+ + 2-Oxobutyrate + H2S in the cytosol. L-Homocysteine Hydrogen-Sulfide-Lyase (Deaminating; 2-Oxobutanoate-Forming) (EC 4.4.1.2), no gene assigned.